pyruvate fermentation to ethanol I in an organism or community that the file does not name
Subsystem of GCF_000203855.3_ASM20385v3_genomic (zimmmermann-kogadeeva-group/GEMsembler), a genome-scale metabolic model of an organism or community that the file does not name. It holds 21 reactions and 10 genes.

- Pyruvate + CoA -> Acetyl-CoA + Formate in the cytosol. Acetyl-CoA:formate C-acetyltransferase (EC 2.3.1.54), encoded by NC_004567.2_2949091_2951313. KEGG R00212; MetaNetX MNXR102514.
- NAD + CoA + Acetaldehyde <-> H+ + NADH + Acetyl-CoA in the cytosol. acetaldehyde:NAD+ oxidoreductase (CoA-acetylating) (EC 1.2.1.10), encoded by NC_004567.2_3285171_3282625. KEGG R00228; MetaNetX MNXR95210.
- NAD + Ethanol <-> H+ + NADH + Acetaldehyde in the cytosol. Ethanol:NAD+ oxidoreductase (EC 1.1.1.1), encoded by NC_004567.2_3285168_3282628. KEGG R00754; MetaNetX MNXR95725.
- NAD + Glycerol <-> H+ + NADH + D-Glyceraldehyde in the cytosol. Glycerol:NAD+ oxidoreductase (EC 1.1.1.1), encoded by NC_004567.2_3285168_3282628 or NC_004567.2_2497200_2496424 or NC_004567.2_3018741_3017896 or NC_004567.2_203381_204208. KEGG R01036; MetaNetX MNXR95709.
- NAD + CoA + Butanal <-> H+ + NADH + Butyryl-CoA in the cytosol. butanal:NAD+ oxidoreductase (CoA-acylating) (EC 1.2.1.57), encoded by NC_004567.2_3285183_3282649. KEGG R01172; MetaNetX MNXR96320.
- NAD + Retinol <-> H+ + NADH + Retinal in the cytosol. Retinol:NAD+ oxidoreductase (EC 1.1.1.1), encoded by NC_004567.2_3285168_3282628 or NC_004567.2_1520460_1521263. KEGG R02124; MetaNetX MNXR103439.
- H+ + NADH + Propanal <-> NAD + Optal in the cytosol. Propane-1,3-diol:NAD+ 1-oxidoreductase (EC 1.1.1.1), encoded by NC_004567.2_3285168_3282628 or NC_004567.2_2712741_2713901. KEGG R02377; MetaNetX MNXR95727.
- NAD + 2-phenylethanol <-> H+ + NADH + alpha-Tolualdehyde in the cytosol. Phenylethylalcohol:NAD+ oxidoreductase (EC 1.1.1.1), encoded by NC_004567.2_3285168_3282628 or NC_004567.2_2716261_2715167. KEGG R02611; MetaNetX MNXR95722.
- NAD + Tyrosol <-> H+ + NADH + 4-Hydroxyphenylacetaldehyde in the cytosol. 4-Hydroxyphenylethanol:NAD+ oxidoreductase (EC 1.1.1.1), encoded by NC_004567.2_3285168_3282628 or NC_004567.2_2716261_2715167. KEGG R04304; MetaNetX MNXR108795.
- NAD + 5beta-Cholestane-3alpha,7alpha,26-triol <-> H+ + NADH + 3alpha,7alpha-Dihydroxy-5beta-cholestan-26-al in the cytosol. rxn03282 (EC 1.1.1.1), encoded by NC_004567.2_3285168_3282628. KEGG R04805; MetaNetX MNXR109129.
- NAD + 3,4-Dihydroxyphenylethyleneglycol <-> H+ + NADH + 3,4-Dihydroxymandelaldehyde in the cytosol. 3,4-Dihydroxyphenylethyleneglycol:NAD+ oxidoreductase (EC 1.1.1.1), encoded by NC_004567.2_3285168_3282628. KEGG R04880; MetaNetX MNXR94833.
- NAD + Isoamyl alcohol <-> H+ + NADH + 3-Methylbutanal in the cytosol. 3-Methylbutanol:NAD(P) oxidoreductase (EC 1.1.1.1), encoded by NC_004567.2_3285168_3282628. MetaNetX MNXR95720.
- NAD + 1-Naphthalenemethanol <-> H+ + NADH + 1-Naphthaldehyde in the cytosol. 1-hydroxymethylnaphthalene:NAD+ oxidoreductase (EC 1.1.1.1), encoded by NC_004567.2_3285168_3282628. KEGG R06917; MetaNetX MNXR110642.
- NAD + (2-Naphthyl)methanol <-> H+ + NADH + 2-Naphthaldehyde in the cytosol. (2-naphthyl)methanol:NAD+ oxidoreductase (EC 1.1.1.1), encoded by NC_004567.2_3285168_3282628. KEGG R06927; MetaNetX MNXR110652.
- CoA + 2-Oxobutyrate -> Formate + Propionyl-CoA in the cytosol. propanoyl-CoA:formate C-propanoyltransferase (EC 2.3.1.54), encoded by NC_004567.2_2949091_2951313. KEGG R06987; MetaNetX MNXR102135.
- H+ + NADH + Chloral hydrate -> H2O + NAD + Trichloroethanol in the cytosol. Trichloroethanol:NAD+ oxidoreductase (EC 1.1.1.1), encoded by NC_004567.2_3285168_3282628. KEGG R07105; MetaNetX MNXR110813.
- H+ + NADH + Aldophosphamide <-> NAD + Alcophosphamide in the cytosol. alcophosphamide:NAD+ oxidoreductase (EC 1.1.1.1), encoded by NC_004567.2_3285168_3282628. KEGG R08281; MetaNetX MNXR111836.
- NAD + 2-Phenyl-1,3-propanediol monocarbamate <-> H+ + NADH + 3-Carbamoyl-2-phenylpropionaldehyde in the cytosol. 2-phenyl-1,3-propanediol monocarbamate:NAD+ oxidoreductase (EC 1.1.1.1), encoded by NC_004567.2_3285168_3282628. KEGG R08306; MetaNetX MNXR111858.
- NAD + 4-Hydroxy-5-phenyltetrahydro-1,3-oxazin-2-one <-> H+ + NADH + 5-Phenyl-1,3-oxazinane-2,4-dione in the cytosol. 4-hydroxy-5-phenyltetrahydro-1,3-oxazin-2-one:NAD+ oxidoreductase (EC 1.1.1.1), encoded by NC_004567.2_3285168_3282628. KEGG R08310; MetaNetX MNXR111862.
- NAD + trans-3-Chloro-2-propene-1-ol <-> H+ + NADH + 3-Chloroallyl aldehyde in the cytosol. trans-3-Chloro-2-propene-1-ol:NAD+ oxidoreductase (EC 1.1.1.1), encoded by NC_004567.2_3285168_3282628. KEGG R05233; MetaNetX MNXR109409.
- NAD + cis-3-Chloro-2-propene-1-ol <-> H+ + NADH + cis-3-Chloroallyl aldehyde in the cytosol. cis-3-Chloro-2-propene-1-ol:NAD+ oxidoreductase (EC 1.1.1.1), encoded by NC_004567.2_3285168_3282628. KEGG R05234; MetaNetX MNXR109410.

Genes: NC_004567.2_2949091_2951313, NC_004567.2_3285171_3282625, NC_004567.2_3285168_3282628, NC_004567.2_2497200_2496424, NC_004567.2_3018741_3017896, NC_004567.2_203381_204208, NC_004567.2_3285183_3282649, NC_004567.2_1520460_1521263, NC_004567.2_2712741_2713901, NC_004567.2_2716261_2715167